AB141P03_SEED_model (joshamilton/Hamilton_acI_2017): Vitamin B6 metabolism
Organism: an organism or community that the file does not name
6 reactions and 5 genes.
The model file names no subsystems; reactions are grouped by the subsystem or pathway that their identifiers have in BiGG, VMH, KEGG or MetaCyc, so a group may be only a fragment of its pathway.

- H2O + Pyridoxamine phosphate + O2 => Pyridoxal phosphate + NH3 + H2O2 in the cytosol_0. Pyridoxamine-5'-phosphate:oxygen oxidoreductase (deaminating) (EC 1.4.3.5), encoded by AB141P03_CDS_699.
- D-Ribulose5-phosphate + Glyceraldehyde3-phosphate + L-Glutamine => 2 H+ + Pyridoxal phosphate + Phosphate + 3 H2O + L-Glutamate in the cytosol_0. rxn05144, encoded by AB141P03_CDS_1348 or AB141P03_CDS_1200.
- 4-(Phosphonooxy)-threonine + 2-Oxoglutarate <=> 2-Oxo-3-hydroxy-4-phosphobutanoate + L-Glutamate in the cytosol_0. O-Phospho-4-hydroxy-L-threonine:2-oxoglutarate aminotransferase (EC 2.6.1.52), encoded by AB141P03_CDS_698.
- D-Erythrose4-phosphate + H2O + NAD => 2 H+ + NADH + 4-Phosphoerythronate in the cytosol_0. D-erythrose 4-phosphate:NAD+ oxidoreductase (EC 1.2.1.72), encoded by AB141P03_CDS_1371.
- O2 + Pyridoxine phosphate => Pyridoxal phosphate + H2O2 in the cytosol_0. Pyridoxine 5-phosphate:oxygen oxidoreductase (deaminating) (EC 1.4.3.5), encoded by AB141P03_CDS_699.
- H+ + 2-Amino-3-oxo-4-phosphonooxybutyrate => CO2 + 3-Amino-2-oxopropyl phosphate in the cytosol_0. rxn05116, encoded by unknown gene.